Biosynthesis of cofactors - Methylobacterium sp. NI91 (part 2 of 2)
KEGG pathway meni01240
Organism: Methylobacterium sp. NI91 (Prokaryotes > Bacteria > Alphaproteobacteria > Methylobacterium)
The steps and any description are KEGG's general ones. This genome's genes are matched to them by orthology.

Pimeloyl-ACP biosynthesis, BioC-BioH pathway, malonyl-ACP => pimeloyl-ACP (module M00572, partly present)
Step 4: 3-Hydroxyglutaryl-[acp] methyl ester => Enoylglutaryl-[acp] methyl ester. 3-Hydroxyglutaryl-[acp] methyl ester <=> Enoylglutaryl-[acp] methyl ester + H2O (R10117, EC 4.2.1.59). Catalysed by 3-hydroxyacyl-[acyl-carrier-protein] dehydratase: GU700_22865, fabZ (GU700_23460).
Step 5: Enoylglutaryl-[acp] methyl ester => Glutaryl-[acp] methyl ester. Enoylglutaryl-[acp] methyl ester + NADPH + H+ <=> Glutaryl-[acp] methyl ester + NADP+ (R10118, EC 1.3.1.10). Catalysed by enoyl-[acyl-carrier protein] reductase I: fabI (GU700_02135), fabI (GU700_21230).
Step 6: Glutaryl-[acp] methyl ester => 3-Ketopimeloyl-[acp] methyl ester. Glutaryl-[acp] methyl ester + Malonyl-[acyl-carrier protein] <=> 3-Ketopimeloyl-[acp] methyl ester + CO2 + Acyl-carrier protein (R10119, EC 2.3.1.179, 2.3.1.41). Catalysed by 3-oxoacyl-[acyl-carrier-protein] synthase I: fabB; 3-oxoacyl-[acyl-carrier-protein] synthase II: fabF, GU700_22855, GU700_22860.
Step 7: 3-Ketopimeloyl-[acp] methyl ester => 3-Hydroxypimeloyl-[acp] methyl ester. 3-Ketopimeloyl-[acp] methyl ester + NADPH + H+ <=> 3-Hydroxypimeloyl-[acp] methyl ester + NADP+ (R10120, EC 1.1.1.100). Catalysed by 3-oxoacyl-[acyl-carrier protein] reductase: GU700_01555, fabG, GU700_22850.
Step 8: 3-Hydroxypimeloyl-[acp] methyl ester => Enoylpimeloyl-[acp] methyl ester. 3-Hydroxypimeloyl-[acp] methyl ester <=> Enoylpimeloyl-[acp] methyl ester + H2O (R10121, EC 4.2.1.59). Catalysed by 3-hydroxyacyl-[acyl-carrier-protein] dehydratase: GU700_22865, fabZ.
Step 9: Enoylpimeloyl-[acp] methyl ester => Pimeloyl-[acyl-carrier protein] methyl ester. Enoylpimeloyl-[acp] methyl ester + NADPH + H+ <=> Pimeloyl-[acyl-carrier protein] methyl ester + NADP+ (R10122, EC 1.3.1.10). Catalysed by enoyl-[acyl-carrier protein] reductase I: fabI.
Step 10: Pimeloyl-[acyl-carrier protein] methyl ester => Pimeloyl-[acyl-carrier protein]. Reaction R09725. No gene is listed for this step.

Tetrahydrofolate biosynthesis, mediated by ribA and trpF, GTP => THF (module M00840, partly present)
Step 1: GTP => 2,5-Diamino-6-(5-phospho-D-ribosylamino)pyrimidin-4(3H)-one. Reaction R00425 (ribB), as in step 1 of module M00125.
Step 2: 2,5-Diamino-6-(5-phospho-D-ribosylamino)pyrimidin-4(3H)-one => Dihydroneopterin phosphate. Reaction R11072. No gene is listed for this step.
Step 3: Dihydroneopterin phosphate => 7,8-Dihydroneopterin. Reaction R04621. No gene is listed for this step.
Step 4: 7,8-Dihydroneopterin => 6-(Hydroxymethyl)-7,8-dihydropterin. 7,8-Dihydroneopterin <=> Glycolaldehyde + 6-(Hydroxymethyl)-7,8-dihydropterin (R03504, EC 4.1.2.25). Catalysed by 7,8-dihydroneopterin aldolase/epimerase/oxygenase: folB (GU700_08200).
Step 5: 6-(Hydroxymethyl)-7,8-dihydropterin => 6-Hydroxymethyl-7,8-dihydropterin diphosphate. ATP + 6-(Hydroxymethyl)-7,8-dihydropterin <=> AMP + 6-Hydroxymethyl-7,8-dihydropterin diphosphate (R03503, EC 2.7.6.3). Catalysed by 2-amino-4-hydroxy-6-hydroxymethyldihydropteridine diphosphokinase: folK (GU700_08195).
Step 6: From the product of step 4: 6-(Hydroxymethyl)-7,8-dihydropterin => Dihydropteroate. 6-(Hydroxymethyl)-7,8-dihydropterin + 4-Aminobenzoate <=> Dihydropteroate + H2O (R03066, EC 2.5.1.15). Catalysed by dihydropteroate synthase: folP (GU700_08205).
Step 7: From the product of step 5: 6-Hydroxymethyl-7,8-dihydropterin diphosphate => Dihydropteroate. 6-Hydroxymethyl-7,8-dihydropterin diphosphate + 4-Aminobenzoate <=> Diphosphate + Dihydropteroate (R03067, EC 2.5.1.15). Catalysed by dihydropteroate synthase: folP.
Step 8: Dihydropteroate => Dihydrofolate. ATP + Dihydropteroate + L-Glutamate <=> ADP + Orthophosphate + Dihydrofolate (R02237, EC 6.3.2.12, 6.3.2.17). Catalysed by dihydrofolate synthase / folylpolyglutamate synthase: GU700_22260.
Step 9: Dihydrofolate <=> Tetrahydrofolate. Tetrahydrofolate + NAD+ <=> Dihydrofolate + NADH + H+ (R00936, EC 1.5.1.3). Catalysed by dihydrofolate reductase: GU700_12070. Alternatively: Tetrahydrofolate + NADP+ <=> Dihydrofolate + NADPH + H+ (R00939, EC 1.5.1.3). Catalysed by dihydrofolate reductase: GU700_12070.

De novo pyrimidine biosynthesis, glutamine (+ PRPP) => UMP (module M00051, partly present)
Step 1: L-Glutamine => Carbamoyl phosphate. 2 ATP + L-Glutamine + HCO3- + H2O <=> 2 ADP + Orthophosphate + L-Glutamate + Carbamoyl phosphate (R00575, EC 6.3.5.5). Catalysed by carbamoyl-phosphate synthase large subunit: carB (GU700_04830); carbamoyl-phosphate synthase small subunit: carA (GU700_02590).
Step 2: Carbamoyl phosphate => N-Carbamoyl-L-aspartate. Carbamoyl phosphate + L-Aspartate <=> Orthophosphate + N-Carbamoyl-L-aspartate (R01397, EC 2.1.3.2). Catalysed by aspartate carbamoyltransferase catalytic subunit: GU700_15295.
Step 3: N-Carbamoyl-L-aspartate => (S)-Dihydroorotate. (S)-Dihydroorotate + H2O <=> N-Carbamoyl-L-aspartate (R01993, EC 3.5.2.3). Catalysed by dihydroorotase: GU700_15300, GU700_21280.
Step 4: (S)-Dihydroorotate => Orotate. (S)-Dihydroorotate + Quinone <=> Orotate + Hydroquinone (R01868, EC 1.3.5.2). Catalysed by dihydroorotate dehydrogenase: GU700_09395.
Step 5: Orotate + 5-Phospho-alpha-D-ribose 1-diphosphate => Orotidine 5'-phosphate. Orotidine 5'-phosphate + Diphosphate <=> Orotate + 5-Phospho-alpha-D-ribose 1-diphosphate (R01870, EC 2.4.2.10). Catalysed by orotate phosphoribosyltransferase: GU700_14750.
Step 6: Orotidine 5'-phosphate => UMP. Orotidine 5'-phosphate <=> UMP + CO2 (R00965, EC 4.1.1.23). Catalysed by orotidine-5'-phosphate decarboxylase: pyrF (GU700_06965).

Thiamine biosynthesis, prokaryotes, AIR (+ DXP/glycine) => TMP/TPP (module M00895, partly present)
Step 1: Sulfur-carrier protein => Adenylyl-[sulfur-carrier protein]. Reaction R07459. No gene is listed for this step.
Step 2: Adenylyl-[sulfur-carrier protein] => Thiocarboxy-[sulfur-carrier protein]. Reaction R07461. No gene is listed for this step.
Step 3: New starting compound: Glycine => Iminoglycine. Glycine + Oxygen <=> Iminoglycine + Hydrogen peroxide (R07463, EC 1.4.3.19). Catalysed by glycine oxidase: thiO (GU700_02540).
Step 4: 1-Deoxy-D-xylulose 5-phosphate + Iminoglycine + Thiocarboxy-[sulfur-carrier protein] => 2-[(2R,5Z)-2-Carboxy-4-methylthiazol-5(2H)-ylidene]ethyl phosphate. 1-Deoxy-D-xylulose 5-phosphate + Iminoglycine + Thiocarboxy-[sulfur-carrier protein] <=> 2-[(2R,5Z)-2-Carboxy-4-methylthiazol-5(2H)-ylidene]ethyl phosphate + Sulfur-carrier protein + 2 H2O (R10247, EC 2.8.1.10). Catalysed by thiazole synthase: thiG (GU700_02530).
Step 5: 2-[(2R,5Z)-2-Carboxy-4-methylthiazol-5(2H)-ylidene]ethyl phosphate => 2-(2-Carboxy-4-methylthiazol-5-yl)ethyl phosphate. Reaction R09977. No gene is listed for this step.
Step 6: New starting compound: Aminoimidazole ribotide => 4-Amino-2-methyl-5-(phosphooxymethyl)pyrimidine. Aminoimidazole ribotide + S-Adenosyl-L-methionine <=> 4-Amino-2-methyl-5-(phosphooxymethyl)pyrimidine + 5'-Deoxyadenosine + L-Methionine + Formate + CO (R03472, EC 4.1.99.17). Catalysed by phosphomethylpyrimidine synthase: thiC (GU700_07555).
Step 7: 4-Amino-2-methyl-5-(phosphooxymethyl)pyrimidine => 4-Amino-5-hydroxymethyl-2-methylpyrimidine diphosphate. ATP + 4-Amino-2-methyl-5-(phosphooxymethyl)pyrimidine <=> ADP + 4-Amino-5-hydroxymethyl-2-methylpyrimidine diphosphate (R04509, EC 2.7.4.7). Catalysed by hydroxymethylpyrimidine/phosphomethylpyrimidine kinase: thiD (GU700_22395).
Step 8: 4-Amino-5-hydroxymethyl-2-methylpyrimidine diphosphate + 2-(2-Carboxy-4-methylthiazol-5-yl)ethyl phosphate => Thiamin monophosphate. 4-Amino-5-hydroxymethyl-2-methylpyrimidine diphosphate + 2-(2-Carboxy-4-methylthiazol-5-yl)ethyl phosphate <=> Thiamin monophosphate + Diphosphate + CO2 (R10712, EC 2.5.1.3). Catalysed by thiamine-phosphate pyrophosphorylase: GU700_02525, GU700_10760, thiE (GU700_22400).
Step 9: Thiamin monophosphate => Thiamin diphosphate. ATP + Thiamin monophosphate <=> ADP + Thiamin diphosphate (R00617, EC 2.7.4.16). Catalysed by thiamine-monophosphate kinase: thiL (GU700_14580).

Ubiquinone biosynthesis, prokaryotes, chorismate (+ polyprenyl-PP) => ubiquinol (module M00117, partly present)
Step 1: Chorismate <=> 4-Hydroxybenzoate. Reaction R01302. No gene is listed for this step.
Step 2: 4-Hydroxybenzoate + all-trans-Polyprenyl diphosphate => 4-Hydroxy-3-polyprenylbenzoate. all-trans-Polyprenyl diphosphate + 4-Hydroxybenzoate <=> 4-Hydroxy-3-polyprenylbenzoate + Diphosphate (R05000, EC 2.5.1.39). Catalysed by 4-hydroxybenzoate polyprenyltransferase: GU700_03795.
Step 3: 4-Hydroxy-3-polyprenylbenzoate => 2-Polyprenylphenol. Reaction R04985. No gene is listed for this step.
Step 4: 2-Polyprenylphenol => 2-Polyprenyl-6-hydroxyphenol. Reaction R08768. No gene is listed for this step.
Step 5: 2-Polyprenyl-6-hydroxyphenol => 2-Polyprenyl-6-methoxyphenol. 2-Polyprenyl-6-hydroxyphenol + S-Adenosyl-L-methionine <=> 2-Polyprenyl-6-methoxyphenol + S-Adenosyl-L-homocysteine (R08769, EC 2.1.1.222). Catalysed by 2-polyprenyl-6-hydroxyphenyl methylase / 3-demethylubiquinone-9 3-methyltransferase: ubiG (GU700_04115).
Step 6: 2-Polyprenyl-6-methoxyphenol => 2-Methoxy-6-all-trans-polyprenyl-1,4-benzoquinol. 2-Polyprenyl-6-methoxyphenol + Oxygen <=> 2-Methoxy-6-all-trans-polyprenyl-1,4-benzoquinol + H2O (R12658, EC 1.14.13.-). Catalysed by 2-octaprenyl-6-methoxyphenol hydroxylase: GU700_09345, GU700_19240.
Step 7: 2-Methoxy-6-all-trans-polyprenyl-1,4-benzoquinol => 5-Methoxy-2-methyl-3-(all-trans-polyprenyl)benzene-1,4-diol. S-Adenosyl-L-methionine + 2-Methoxy-6-all-trans-polyprenyl-1,4-benzoquinol <=> S-Adenosyl-L-homocysteine + 5-Methoxy-2-methyl-3-(all-trans-polyprenyl)benzene-1,4-diol (R09737, EC 2.1.1.201). Catalysed by demethylmenaquinone methyltransferase / 2-methoxy-6-polyprenyl-1,4-benzoquinol methylase: ubiE (GU700_19385).
Step 8: 5-Methoxy-2-methyl-3-(all-trans-polyprenyl)benzene-1,4-diol => 3-Demethylubiquinol. Reaction R12067. No gene is listed for this step.
Step 9: 3-Demethylubiquinol => Ubiquinol. S-Adenosyl-L-methionine + 3-Demethylubiquinol <=> S-Adenosyl-L-homocysteine + Ubiquinol (R12657, EC 2.1.1.64). Catalysed by 2-polyprenyl-6-hydroxyphenyl methylase / 3-demethylubiquinone-9 3-methyltransferase: ubiG.

Pyridoxal phosphate biosynthesis, erythrose-4P => pyridoxal-P (module M00124, partly present)
Step 1: D-Erythrose 4-phosphate <=> 4-Phospho-D-erythronate. Reaction R01825. No gene is listed for this step.
Step 2: 4-Phospho-D-erythronate <=> 2-Oxo-3-hydroxy-4-phosphobutanoate. Reaction R04210. No gene is listed for this step.
Step 3: 2-Oxo-3-hydroxy-4-phosphobutanoate <=> O-Phospho-4-hydroxy-L-threonine. O-Phospho-4-hydroxy-L-threonine + 2-Oxoglutarate <=> 2-Oxo-3-hydroxy-4-phosphobutanoate + L-Glutamate (R05085, EC 2.6.1.52). Catalysed by phosphoserine aminotransferase: GU700_02830.
Step 4: O-Phospho-4-hydroxy-L-threonine => 2-Amino-3-oxo-4-phosphonooxybutyrate. O-Phospho-4-hydroxy-L-threonine + NAD+ <=> 2-Amino-3-oxo-4-phosphonooxybutyrate + NADH + H+ (R05681, EC 1.1.1.262). Catalysed by 4-hydroxythreonine-4-phosphate dehydrogenase: pdxA (GU700_17460).
Step 5: 2-Amino-3-oxo-4-phosphonooxybutyrate => 3-Amino-2-oxopropyl phosphate. 2-Amino-3-oxo-4-phosphonooxybutyrate <=> 3-Amino-2-oxopropyl phosphate + CO2 (R07406, EC 1.1.1.262). Catalysed by 4-hydroxythreonine-4-phosphate dehydrogenase: pdxA.
Step 6: 3-Amino-2-oxopropyl phosphate => Pyridoxine phosphate. 3-Amino-2-oxopropyl phosphate + 1-Deoxy-D-xylulose 5-phosphate <=> Pyridoxine phosphate + Orthophosphate + 2 H2O (R05838, EC 2.6.99.2). Catalysed by pyridoxine 5-phosphate synthase: GU700_10270.
Step 7: Pyridoxine phosphate => Pyridoxal phosphate. Pyridoxine phosphate + Oxygen <=> Hydrogen peroxide + Pyridoxal phosphate (R00278, EC 1.4.3.5). Catalysed by pyridoxamine 5'-phosphate oxidase: GU700_21050, pdxH (GU700_21245).

Pantothenate biosynthesis, valine/L-aspartate => pantothenate (module M00119, partly present)
Step 1: L-Valine <=> 3-Methyl-2-oxobutanoic acid. L-Valine + 2-Oxoglutarate <=> 3-Methyl-2-oxobutanoic acid + L-Glutamate (R01214, EC 2.6.1.42). Catalysed by branched-chain amino acid aminotransferase: GU700_11610, GU700_19265.
Step 2: 3-Methyl-2-oxobutanoic acid => 2-Dehydropantoate. 5,10-Methylenetetrahydrofolate + 3-Methyl-2-oxobutanoic acid + H2O <=> Tetrahydrofolate + 2-Dehydropantoate (R01226, EC 2.1.2.11). Catalysed by 3-methyl-2-oxobutanoate hydroxymethyltransferase: panB (GU700_08070).
Step 3: 2-Dehydropantoate => (R)-Pantoate. (R)-Pantoate + NADP+ <=> 2-Dehydropantoate + NADPH + H+ (R02472, EC 1.1.1.169). Catalysed by 2-dehydropantoate 2-reductase: GU700_09585, panE (GU700_13410).
Step 4: New starting compound: L-Aspartate => beta-Alanine. Reaction R00489. No gene is listed for this step.
Step 5: (R)-Pantoate + beta-Alanine => Pantothenate. ATP + (R)-Pantoate + beta-Alanine <=> AMP + Diphosphate + Pantothenate (R02473, EC 6.3.2.1). Catalysed by pantoate--beta-alanine ligase: GU700_10115.

Methanofuran biosynthesis (module M00935, partly present)
Step 1: D-Glyceraldehyde 3-phosphate => (5-Formylfuran-3-yl)methyl phosphate. (5-Formylfuran-3-yl)methyl phosphate + Orthophosphate + 2 H2O <=> 2 D-Glyceraldehyde 3-phosphate (R10935, EC 4.2.3.153). Catalysed by (5-formylfuran-3-yl)methyl phosphate synthase: GU700_08355.
Step 2: (5-Formylfuran-3-yl)methyl phosphate => [5-(Aminomethyl)furan-3-yl]methyl phosphate. Reaction R11038. No gene is listed for this step.
Step 3: [5-(Aminomethyl)furan-3-yl]methyl phosphate => [5-(Aminomethyl)furan-3-yl]methyl diphosphate. [5-(Aminomethyl)furan-3-yl]methyl phosphate + ATP <=> [5-(Aminomethyl)furan-3-yl]methyl diphosphate + ADP (R11039, EC 2.7.4.31). Catalysed by 5-(aminomethyl)-3-furanmethanol phosphate kinase: GU700_08350.
Step 4: New starting compound: L-Tyrosine => Tyramine. Reaction R00736. No gene is listed for this step.
Step 5: Tyramine => gamma-Glutamyltyramine. Reaction R10902. No gene is listed for this step.
Step 6: [5-(Aminomethyl)furan-3-yl]methyl diphosphate + gamma-Glutamyltyramine => (4-{4-[2-(gamma-L-Glutamylamino)ethyl]phenoxymethyl}furan-2-yl)methanamine. [5-(Aminomethyl)furan-3-yl]methyl diphosphate + gamma-Glutamyltyramine <=> (4-{4-[2-(gamma-L-Glutamylamino)ethyl]phenoxymethyl}furan-2-yl)methanamine + Diphosphate (R11040, EC 2.5.1.131). Catalysed by (4-(4-[2-(gamma-L-glutamylamino)ethyl]phenoxymethyl)furan-2-yl)methanamine synthase: GU700_08315.

Further reactions
Demethylmenaquinol => Menaquinol. Demethylmenaquinol + S-Adenosyl-L-methionine <=> Menaquinol + S-Adenosyl-L-homocysteine (R09736, EC 2.1.1.163). Catalysed by demethylmenaquinone methyltransferase / 2-methoxy-6-polyprenyl-1,4-benzoquinol methylase: ubiE.
Coproporphyrin III => Fe-coproporphyrin III. Fe-coproporphyrin III + 2 H+ <=> Coproporphyrin III + Fe2+ (R11329, EC 4.99.1.9). Catalysed by protoporphyrin/coproporphyrin ferrochelatase: GU700_06710.
GDP-mannose <=> GDP-L-galactose (R00889, EC 5.1.3.18). Catalysed by GDP-D-mannose 3', 5'-epimerase: GU700_20370.
Glycine => 5-Aminolevulinate. Succinyl-CoA + Glycine <=> 5-Aminolevulinate + CoA + CO2 (R00830, EC 2.3.1.37). Catalysed by 5-aminolevulinate synthase: hemA (GU700_08840), hemA (GU700_24100).
Sirohydrochlorin => Siroheme. Siroheme + 2 H+ <=> Fe2+ + Sirohydrochlorin (R02864, EC 4.99.1.4). Catalysed by uroporphyrin-III C-methyltransferase / precorrin-2 dehydrogenase / sirohydrochlorin ferrochelatase: cobA.
D-Glucose 1-phosphate => UDP-glucose. UTP + D-Glucose 1-phosphate <=> Diphosphate + UDP-glucose (R00289, EC 2.7.7.9). Catalysed by UTP--glucose-1-phosphate uridylyltransferase: galU (GU700_15110).
UDP-glucose => UDP-glucuronate. UDP-glucose + H2O + 2 NAD+ <=> UDP-glucuronate + 2 NADH + 2 H+ (R00286, EC 1.1.1.22). Catalysed by UDPglucose 6-dehydrogenase: GU700_08620, GU700_13875.
L-Gulonate => L-Gulono-1,4-lactone. L-Gulono-1,4-lactone + H2O <=> L-Gulonate (R02933, EC 3.1.1.17). Catalysed by gluconolactonase: GU700_02575.
8-Amino-7-(carboxyamino)nonanoate => Dethiobiotin. 8-Amino-7-(carboxyamino)nonanoate + ATP <=> Dethiobiotin + ADP + Orthophosphate (R12934, EC 6.3.3.3). Catalysed by dethiobiotin synthetase: bioD.
Chorismate => 4-Amino-4-deoxychorismate. Chorismate + L-Glutamine <=> 4-Amino-4-deoxychorismate + L-Glutamate (R01716, EC 2.6.1.85). Catalysed by para-aminobenzoate synthetase component II: GU700_19270; para-aminobenzoate synthetase component I: pabB (GU700_19275).
Phylloquinone => Phylloquinol. Phylloquinone + NADH + H+ <=> Phylloquinol + NAD+ (R03816, EC 1.6.5.2). Catalysed by NAD(P)H dehydrogenase (quinone): wrbA (GU700_21165); NAD(P)H dehydrogenase (quinone): GU700_19860.
Heme => Heme O. Heme + H2O + trans,trans-Farnesyl diphosphate <=> Heme O + Diphosphate (R07411, EC 2.5.1.141). Catalysed by heme o synthase: GU700_15055.
Heme O => Heme A. Heme O + H2O + 2 Acceptor <=> Heme A + 2 Reduced acceptor (R07412, EC 1.17.99.9). Catalysed by heme a synthase: GU700_07570.
GTP => 7,8-Dihydroneopterin 3'-triphosphate. GTP + H2O <=> 7,8-Dihydroneopterin 3'-triphosphate + Formate (R00424, EC 3.5.4.16). Catalysed by GTP cyclohydrolase IA: folE (GU700_10240).
7,8-Dihydroneopterin 3'-triphosphate => 6-Pyruvoyltetrahydropterin. 7,8-Dihydroneopterin 3'-triphosphate <=> 6-Pyruvoyltetrahydropterin + Triphosphate (R04286, EC 4.2.3.12). Catalysed by 6-pyruvoyltetrahydropterin/6-carboxytetrahydropterin synthase: queD (GU700_05130).
4-Methyl-5-(2-phosphooxyethyl)thiazole + 4-Amino-5-hydroxymethyl-2-methylpyrimidine diphosphate => Thiamin monophosphate. 4-Amino-5-hydroxymethyl-2-methylpyrimidine diphosphate + 4-Methyl-5-(2-phosphooxyethyl)thiazole <=> Diphosphate + Thiamin monophosphate (R03223, EC 2.5.1.3). Catalysed by thiamine-phosphate pyrophosphorylase: GU700_02525, GU700_10760, thiE.
Menaquinone => Menaquinol. Menaquinone + H+ + NADH <=> Menaquinol + NAD+ (R02964, EC 1.6.5.2). Catalysed by NAD(P)H dehydrogenase (quinone): wrbA; NAD(P)H dehydrogenase (quinone): GU700_19860.
NAD+ => NADP+. ATP + NAD+ <=> ADP + NADP+ (R00104, EC 2.7.1.23). Catalysed by NAD+ kinase: GU700_02235.
6-Hydroxymethyl-7,8-dihydropterin diphosphate => N-[(7,8-Dihydropterin-6-yl)methyl]-4-(beta-D-ribofuranosyl)aniline 5'-phosphate. 6-Hydroxymethyl-7,8-dihydropterin diphosphate + 4-(beta-D-Ribofuranosyl)aniline 5'-phosphate <=> N-[(7,8-Dihydropterin-6-yl)methyl]-4-(beta-D-ribofuranosyl)aniline 5'-phosphate + Diphosphate (R10339, EC 2.5.1.105). Catalysed by 7,8-dihydropterin-6-yl-methyl-4-(beta-D-ribofuranosyl)aminobenzene 5'-phosphate synthase: GU700_19410.
Dihydrofolate <=> Folate. Dihydrofolate + NAD+ <=> Folate + NADH + H+ (R02235, EC 1.5.1.3). Catalysed by dihydrofolate reductase: GU700_12070.
Folate => Tetrahydrofolate. Tetrahydrofolate + 2 NAD+ <=> Folate + 2 NADH + 2 H+ (R00937, EC 1.5.1.3). Catalysed by dihydrofolate reductase: GU700_12070.
Tetrahydrofolate <=> THF-L-glutamate. ATP + Tetrahydrofolate + L-Glutamate <=> ADP + Orthophosphate + THF-L-glutamate (R00942, EC 6.3.2.17). Catalysed by dihydrofolate synthase / folylpolyglutamate synthase: GU700_22260.
Folate => Tetrahydrofolate. Tetrahydrofolate + 2 NADP+ <=> Folate + 2 NADPH + 2 H+ (R00940, EC 1.5.1.3). Catalysed by dihydrofolate reductase: GU700_12070.
Dihydrofolate <=> Folate. Dihydrofolate + NADP+ <=> Folate + NADPH + H+ (R02236, EC 1.5.1.3). Catalysed by dihydrofolate reductase: GU700_12070.
UDP-glucuronate <=> UDP-D-galacturonate (R01385, EC 5.1.3.6). Catalysed by UDP-glucuronate 4-epimerase: GU700_13870.
Thiamine => 5-(2-Hydroxyethyl)-4-methylthiazole + 4-Amino-5-hydroxymethyl-2-methylpyrimidine. Thiamine + H2O <=> 4-Amino-5-hydroxymethyl-2-methylpyrimidine + 5-(2-Hydroxyethyl)-4-methylthiazole + H+ (R02133, EC 3.5.99.2). Catalysed by thiaminase (transcriptional activator TenA): GU700_22310.
4-Amino-5-hydroxymethyl-2-methylpyrimidine => 4-Amino-2-methyl-5-(phosphooxymethyl)pyrimidine. ATP + 4-Amino-5-hydroxymethyl-2-methylpyrimidine <=> ADP + 4-Amino-2-methyl-5-(phosphooxymethyl)pyrimidine (R03471, EC 2.7.1.49). Catalysed by hydroxymethylpyrimidine/phosphomethylpyrimidine kinase: thiD.
Enzyme N6-(dihydrolipoyl)lysine <=> Enzyme N6-(lipoyl)lysine. Enzyme N6-(dihydrolipoyl)lysine + NAD+ <=> Enzyme N6-(lipoyl)lysine + NADH + H+ (R07618, EC 1.8.1.4). Catalysed by dihydrolipoyl dehydrogenase: GU700_07350, lpdA (GU700_12760), GU700_20125.
Pyridoxal <=> Pyridoxal phosphate. ATP + Pyridoxal <=> ADP + Pyridoxal phosphate (R00174, EC 2.7.1.35). Catalysed by pyridoxine kinase: pdxY (GU700_12130).
L-Methionine => S-Adenosyl-L-methionine. Orthophosphate + Diphosphate + S-Adenosyl-L-methionine <=> ATP + L-Methionine + H2O (R00177, EC 2.5.1.6). Catalysed by S-adenosylmethionine synthetase: GU700_15265.
Nicotinamide => Nicotinate. Nicotinamide + H2O <=> Nicotinate + Ammonia (R01268, EC 3.5.1.19). Catalysed by nicotinamidase/pyrazinamidase: pncA (GU700_19260).
Nicotinate => Nicotinate D-ribonucleotide. Nicotinate D-ribonucleotide + Diphosphate + ADP + Orthophosphate <=> Nicotinate + 5-Phospho-alpha-D-ribose 1-diphosphate + ATP + H2O + H+ (R01724, EC 6.3.4.21). Catalysed by nicotinate phosphoribosyltransferase: GU700_22960.
Cob(I)alamin => Cobamide coenzyme. ATP + Cob(I)alamin <=> Triphosphate + Cobamide coenzyme (R01492, EC 2.5.1.17). Catalysed by cob(I)alamin adenosyltransferase: GU700_07910; cob(I)alamin adenosyltransferase: cobO.
Pyridoxine <=> Pyridoxine phosphate. ATP + Pyridoxine <=> ADP + Pyridoxine phosphate (R01909, EC 2.7.1.35). Catalysed by pyridoxine kinase: pdxY.
7,8-Dihydromethanopterin => 5,6,7,8-Tetrahydromethanopterin. 5,6,7,8-Tetrahydromethanopterin + NADP+ <=> 7,8-Dihydromethanopterin + H+ + NADPH (R03388, EC 1.5.1.47). Catalysed by dihydromethanopterin reductase: GU700_19390.
5,6,7,8-Tetrahydromethanopterin => Tetrahydrosarcinapterin. ATP + 5,6,7,8-Tetrahydromethanopterin + L-Glutamate <=> ADP + Orthophosphate + Tetrahydrosarcinapterin (R09594, EC 6.3.2.33). Catalysed by tetrahydromethanopterin:alpha-L-glutamate ligase: GU700_08295.
L-Cysteine => [Enzyme]-S-sulfanylcysteine. [Enzyme]-cysteine + L-Cysteine <=> [Enzyme]-S-sulfanylcysteine + L-Alanine (R07460, EC 2.8.1.7). Catalysed by cysteine desulfurase: GU700_19615.
Reduced FMN => Dimethylbenzimidazole. Reduced FMN + Oxygen <=> Dimethylbenzimidazole + D-Erythrose 4-phosphate + H2O (R09083, EC 1.13.11.79). Catalysed by 5,6-dimethylbenzimidazole synthase: bluB (GU700_08925).
7,8-Dihydrobiopterin => Tetrahydrobiopterin. Tetrahydrobiopterin + NADP+ <=> 7,8-Dihydrobiopterin + NADPH + H+ (R11765, EC 1.5.1.3). Catalysed by dihydrofolate reductase: GU700_12070.
THF-polyglutamate <=> THF-polyglutamate. ATP + THF-polyglutamate(n) + L-Glutamate <=> ADP + Orthophosphate + THF-polyglutamate(n+1) (R04241, EC 6.3.2.17). Catalysed by dihydrofolate synthase / folylpolyglutamate synthase: GU700_22260.

Modules complete in this genome
Adenine ribonucleotide biosynthesis, IMP => ADP,ATP (M00049)
Pyrimidine ribonucleotide biosynthesis, UMP => UDP/UTP,CDP/CTP (M00052)
C1-unit interconversion, prokaryotes (M00140)
NAD biosynthesis, aspartate => quinolinate => NAD (M00115)
Glutathione biosynthesis, glutamate => glutathione (M00118)
Coenzyme A biosynthesis, pantothenate => CoA (M00120)
Cobalamin biosynthesis, cobyrinate a,c-diamide => cobalamin (M00122)
Biotin biosynthesis, pimeloyl-ACP/CoA => biotin (M00123)
Lipoic acid biosynthesis, plants and bacteria, octanoyl-ACP => dihydrolipoyl-E2/H (M00881)
Molybdenum cofactor biosynthesis, GTP => molybdenum cofactor (M00880)
